76123.5 (emmamglass/ProbioticsAndWomensHealth): Thiamine metabolism
Organism: Hoylesella enoeca
7 reactions and 11 genes.
The model file names no subsystems; reactions are grouped by the subsystem or pathway that their identifiers have in BiGG, VMH, KEGG or MetaCyc, so a group may be only a fragment of its pathway.
Identifiers like peo:AS203_08895 are KEGG genes, often of other species, which seem to stand in for this genome's matching genes.

reaction | equation | compartment | EC | gene rule | PMID
1-Deoxy-D-Xylulose-5-Phosphate Synthase | Pyruvate + Glyceraldehyde3-phosphate + H+ => 1-deoxy-D-xylulose5-phosphate + CO2 | cytosol | 2.2.1.7 | peo:AS203_08895 | -
Hydroxymethylpyrimidine Kinase (Phosphorylating) | Toxopyrimidine + ATP <=> ADP + H+ + 4-Amino-5-phosphomethyl-2-methylpyrimidine | cytosol | 2.7.1.49 | pdn:HMPREF9137_0302 or peo:AS203_08770 or pro:HMPREF0669_01622 or pfus:ADJ77_06950 | -
Hydroxymethylpyrimidine Phosphokinase | 4-Amino-5-phosphomethyl-2-methylpyrimidine + ATP <=> 4-Amino-2-methyl-5-diphosphomethylpyrimidine + ADP | cytosol | 2.7.4.7 | pdn:HMPREF9137_0302 or peo:AS203_08770 or pro:HMPREF0669_01622 or pfus:ADJ77_06950 | -
Tmp-Ppase | 4-Methyl-5--2-phosphoethyl-thiazole + H+ + 4-Amino-2-methyl-5-diphosphomethylpyrimidine <=> PPi + Thiamine phosphate | cytosol | 2.5.1.3 | peo:AS203_03770 | -
Rxnqt-4191.D | Thiamine phosphate + H2O => Thiamin + Phosphate + H+ | cytosol | 3.1.3.-, 3.1.3.100, 3.1.3.2 | llm:llmg_1854 or psuu:Psuf_007680 or peo:AS203_03685 or has:Halsa_1573 | -
Thiamin Diphosphate Phosphohydrolase | TPP + H2O <=> Phosphate + H+ + Thiamine phosphate | cytosol | 3.6.1.15 | psuu:Psuf_007680 or peo:AS203_03685 or has:Halsa_1573 | -
ATP:thiamin-phosphate phosphotransferase | ATP + Thiamine phosphate => ADP + TPP | cytosol | 2.7.4.16 | peo:AS203_02090 | -